Glycolysis/gluconeogenesis in Bacillus cereus NVH0597 99
Subsystem of AGORA2 Bacillus cereus NVH0597 99, a genome-scale metabolic model of Bacillus cereus NVH0597 99, version 2.01. It holds 36 reactions and 77 genes.

reaction | equation | compartment | EC | gene rule | PMID
6PHBG: 6-phospho-beta-glucosidase | H2O + Salicin 6-phosphate -> 2-(Hydroxymethyl)phenol + D-Glucose 6-phosphate | cytosol | 3.2.1.86 | BC059799_RS11800 or WP_000145749.1 | -
G6PI: alpha-D-Glucose 6-phosphate ketol-isomerase | D-Glucose 6-phosphate <-> beta-D-glucose 6-phosphate | cytosol | 5.3.1.9 | BC059799_RS17520 or WP_000103658.1 | -
G6PI3: beta-D-Glucose 6-phosphate ketol-isomerase | beta-D-glucose 6-phosphate <-> D-Fructose 6-phosphate | cytosol | 5.3.1.9 | BC059799_RS17520 or WP_000103658.1 | -
PFK: Phosphofructokinase | ATP + D-Fructose 6-phosphate -> ADP + D-Fructose 1,6-bisphosphate + H+ | cytosol | 2.7.1.11 | BC059799_RS19190 or (BC059799_RS24845 or BC059799_RS24840 or WP_000148227.1) | -
FBA: Fructose-Bisphosphate Aldolase | D-Fructose 1,6-bisphosphate <-> Dihydroxyacetone phosphate + Glyceraldehyde 3-phosphate | cytosol | 4.1.2.13 | BC059799_RS19845 | -
TPI: Triose-Phosphate Isomerase | Dihydroxyacetone phosphate <-> Glyceraldehyde 3-phosphate | cytosol | 5.3.1.1 | BC059799_RS12170 | -
D_GLY3PRi: glyceraldehyde-3-phosphate dehydrogenase (NADP+) irreversible | Glyceraldehyde 3-phosphate + H2O + NADP+ -> 3-Phospho-D-glycerate + 2 H+ + NADPH | cytosol | - | BC059799_RS01950 | -
PGK: Phosphoglycerate Kinase | 3-Phospho-D-glycerate + ATP <-> 3-Phospho-D-glyceroyl phosphate + ADP | cytosol | 2.7.2.3 | (BC059799_RS12165 or WP_001036338.1) or (BC059799_RS22635 or WP_000115773.1) | -
DPGM: Diphosphoglyceromutase | 3-Phospho-D-glyceroyl phosphate <-> 2,3-bisphosphonato-D-glycerate(5-) + H+ | cytosol | 5.4.2.4 | BC059799_RS23170 | -
GAPD: Glyceraldehyde-3-Phosphate Dehydrogenase | Glyceraldehyde 3-phosphate + NAD+ + phosphate <-> 3-Phospho-D-glyceroyl phosphate + H+ + NADH | cytosol | 1.2.1.12, 1.2.1.59 | BC059799_RS12160 | -
GAPD_NADP: D-Glyceraldehyde-3-phosphate:NADP+ oxidoreductase(phosphorylating) | Glyceraldehyde 3-phosphate + NADP+ + phosphate <-> 3-Phospho-D-glyceroyl phosphate + H+ + NADPH | cytosol | 1.2.1.13, 1.2.1.59 | BC059799_RS19275 or BC059799_RS14905 | -
PGM: Phosphoglycerate Mutase | D-Glycerate 2-phosphate <-> 3-Phospho-D-glycerate | cytosol | 5.4.2.1, 5.4.2.11, 5.4.2.12 | (WP_001099561.1 or WP_001990281.1 or WP_001990919.1 or WP_000797132.1 or WP_001989722.1 or WP_002054621.1 or BC059799_RS26830 or WP_000721026.1) or (BC059799_RS12175 or WP_001990121.1) | -
FBP: Fructose-Bisphosphatase | D-Fructose 1,6-bisphosphate + H2O -> D-Fructose 6-phosphate + phosphate | cytosol | 3.1.3.11 | (BC059799_RS19855 or BC059799_RS17145) or WP_001991859.1 | -
PGI: Glucose-6-Phosphate Isomerase | D-Glucose 6-phosphate <-> D-Fructose 6-phosphate | cytosol | 5.3.1.9 | BC059799_RS17520 or WP_000103658.1 | -
PGMT: Phosphoglucomutase | D-Glucose 1-phosphate <-> D-Glucose 6-phosphate | cytosol | 5.4.2.2, 5.4.2.5, 5.4.2.8 | WP_001990873.1 | -
6PHBG2: Salicin 6 phosphate glucohydrolase | H2O + Salicin 6-phosphate -> 2-(Hydroxymethyl)phenol + beta-D-glucose 6-phosphate | cytosol | 3.2.1.86 | (WP_000145749.1 or BC059799_RS11800) or (BC059799_RS11800 or WP_000145749.1) | -
AB6PGH: Arbutin 6-phosphate glucohydrolase | Arbutin 6-phosphate + H2O -> D-Glucose 6-phosphate + Hydroquinone | cytosol | 3.2.1.86 | WP_000145749.1 or BC059799_RS11800 | -
AB6PGH2: Arbutin 6-phosphate glucohydrolase | Arbutin 6-phosphate + H2O -> beta-D-glucose 6-phosphate + Hydroquinone | cytosol | 3.2.1.86 | (WP_000145749.1 or BC059799_RS11800) or (BC059799_RS11800 or WP_000145749.1) | -
ALCD2x: alcohol dehydrogenase (ethanol) | Ethanol + NAD+ <-> Acetaldehyde + H+ + NADH | cytosol | 1.1.1.1, 1.1.1.71 | (WP_000554824.1 or WP_000645281.1 or WP_001990168.1 or BC059799_RS10380 or WP_000644533.1 or BC059799_RS14600 or BC059799_RS15920) or (BC059799_RS14600 or WP_000644533.1 or BC059799_RS15920 or BC059799_RS10380 or WP_001990168.1 or WP_000645281.1 or WP_000554824.1) | -
ALDD2x: Aldehyde Dehydrogenase (Acetaldehyde, NAD) | Acetaldehyde + H2O + NAD+ -> Acetate + 2 H+ + NADH | cytosol | 1.2.1.3, 1.2.1.5 | WP_001990952.1 or WP_000716439.1 or BC059799_RS05695 or BC059799_RS18090 or WP_000958324.1 | -
ACS: Acetyl Coenzyme A Synthetase | Acetate + ATP + CoA -> Acetyl-CoA + AMP + Diphosphate | cytosol | 6.2.1.1 | BC059799_RS18840 | -
PDHbr: pyruvate dehydrogenase (dihydrolipoamide) reversible | S-Acetyldihydrolipoamide + CoA <-> Acetyl-CoA + dihydrolipoamide | cytosol | 2.3.1.12 | BC059799_RS07605 or BC059799_RS23470 | -
PDHc: pyruvate dehydrogenase (dihydrolipoamide dehydrogenase) | dihydrolipoamide + NAD+ -> H+ + lipoamide + NADH | cytosol | 1.8.1.4 | BC059799_RS22630 or BC059799_RS07600 or BC059799_RS23465 | -
ALDD8x: aldehyde dehydrogenase D glyceraldehyde NAD | D-Glyceraldehyde + H2O + NAD+ -> D-glycerate + 2 H+ + NADH | cytosol | - | WP_000958324.1 or BC059799_RS18090 or BC059799_RS05695 or WP_000716439.1 or WP_001990952.1 | -
BGLA1: 6-phospho-beta-glucosidase | 6-Phospho-beta-D-glucosyl-(1,4)-D-glucose + H2O -> D-Glucose 6-phosphate + D-glucose | cytosol | 3.2.1.86 | (WP_000145749.1 or BC059799_RS11800) or (BC059799_RS11800 or WP_000145749.1) | -
HEX1: Hexokinase (D-Glucose:ATP) | ATP + D-glucose -> ADP + D-Glucose 6-phosphate + H+ | cytosol | 2.7.1.1, 2.7.1.2 | WP_000391706.1 or BC059799_RS23150 | -
ENO: Enolase | D-Glycerate 2-phosphate <-> H2O + Phosphoenolpyruvate | cytosol | 4.2.1.11 | (WP_000103949.1 or BC059799_RS12180) or (WP_001991342.1 or BC059799_RS22055) | -
PYK: Pyruvate Kinase | ADP + H+ + Phosphoenolpyruvate -> ATP + Pyruvate | cytosol | 2.7.1.40 | WP_001989190.1 or BC059799_RS19195 or WP_001232664.1 or BC059799_RS04550 | -
LDH_L: L-Lactate Dehydrogenase | L-lactate + NAD+ <-> H+ + NADH + Pyruvate | cytosol | 1.1.1.27 | (BC059799_RS24670 or BC059799_RS21955 or WP_000715326.1 or WP_000820659.1 or WP_001991327.1 or BC059799_RS16935) or (BC059799_RS21955 or BC059799_RS24670 or WP_000820659.1 or WP_001991327.1 or BC059799_RS16935 or WP_000715326.1) | -
PPS: phosphoenolpyruvate synthase | ATP + H2O + Pyruvate -> AMP + 2 H+ + Phosphoenolpyruvate + phosphate | cytosol | 2.7.9.2 | WP_001988975.1 or BC059799_RS03245 | -
FRUK: fructose-1-phosphate kinase | ATP + D-Fructose 1-phosphate -> ADP + D-Fructose 1,6-bisphosphate + H+ | cytosol | 2.7.1.56 | unknown gene and (BC059799_RS06605 or WP_000640848.1) | -
GLGC: glucose-1-phosphate adenylyltransferase | ATP + D-Glucose 1-phosphate + H+ -> ADP alpha-D-glucoside(2-) + Diphosphate | cytosol | 2.7.7.27 | BC059799_RS21970 and (BC059799_RS21965 or WP_000504155.1 or WP_038356813.1) | -
HEXb: ATPD-glucose 6-phosphotransferase | ATP + beta D-glucose -> ADP + beta-D-glucose 6-phosphate + H+ | cytosol | 2.7.1.1 | WP_000391706.1 or BC059799_RS23150 | -
PEHL: 3-Phospho-D-erythronate hydro-lyase | 3-Phospho-D-erythronate <-> H2O + Phosphoenol-4-deoxy-3-tetrulosonate | cytosol | - | BC059799_RS22055 or WP_001991342.1 | -
PEPCK: Phosphoenolpyruvate Carboxykinase (GTP) | GTP + Oxaloacetate -> CO2 + GDP + Phosphoenolpyruvate | cytosol | 4.1.1.32 | WP_001989564.1 or BC059799_RS07100 | -
PFK_2: Phosphofructokinase | ATP + D-Tagatose 6-phosphate -> ADP + H+ + D-Tagatose 1,6-biphosphate | cytosol | 2.7.1.11 | ((BC059799_RS06605 or WP_000640848.1) and unknown gene) or BC059799_RS19190 or (WP_000148227.1 or BC059799_RS24840 or BC059799_RS24845) | -

Genes: BC059799_RS11800, WP_000145749.1, BC059799_RS18840, WP_000554824.1, WP_000645281.1, WP_001990168.1, BC059799_RS10380, WP_000644533.1, BC059799_RS14600, BC059799_RS15920, WP_001990952.1, WP_000716439.1, BC059799_RS05695, BC059799_RS18090, WP_000958324.1, BC059799_RS23170, BC059799_RS01950, WP_000103949.1, BC059799_RS12180, WP_001991342.1, BC059799_RS22055, BC059799_RS19845, BC059799_RS19855, BC059799_RS17145, WP_001991859.1, BC059799_RS06605, WP_000640848.1, BC059799_RS17520, WP_000103658.1, BC059799_RS12160, BC059799_RS19275, BC059799_RS14905, BC059799_RS21970, BC059799_RS21965, WP_000504155.1, WP_038356813.1, WP_000391706.1, BC059799_RS23150, BC059799_RS24670, BC059799_RS21955, WP_000715326.1, WP_000820659.1, WP_001991327.1, BC059799_RS16935, BC059799_RS07605, BC059799_RS23470, BC059799_RS22630, BC059799_RS07600, BC059799_RS23465, WP_001989564.1, BC059799_RS07100, BC059799_RS19190, BC059799_RS24845, BC059799_RS24840, WP_000148227.1, BC059799_RS12165, WP_001036338.1, BC059799_RS22635, WP_000115773.1, WP_001099561.1, WP_001990281.1, WP_001990919.1, WP_000797132.1, WP_001989722.1, WP_002054621.1, BC059799_RS26830, WP_000721026.1, BC059799_RS12175, WP_001990121.1, WP_001990873.1, WP_001988975.1, BC059799_RS03245, WP_001989190.1, BC059799_RS19195, WP_001232664.1, BC059799_RS04550, BC059799_RS12170